Pathway: Biosynthesis of cofactors - Nocardioides sp. WV_118_6
KEGG pathway nocw01240
Organism: Nocardioides sp. WV_118_6 (Prokaryotes > Bacteria > Actinomycetota > Nocardioides)
Genes are placed on KEGG's reference pathway by orthology. The organism may not use every step.
Only part of this genome's gene assignments is listed here.
Class: Pathway map

[Cobalamin biosynthesis, cobyrinate a,c-diamide => cobalamin (module M00122, complete in this genome)]
1. Cob(II)yrinate a,c diamide => Adenosyl cobyrinate a,c diamide. 2 ATP + 2 Cob(II)yrinate a,c diamide + [Reduced NADPH---hemoprotein reductase] <=> 2 Triphosphate + 2 Adenosyl cobyrinate a,c diamide + [Oxidized NADPH---hemoprotein reductase] (R12184, EC 2.5.1.17). Catalysed by cob(I)alamin adenosyltransferase: cobO (ABFU82_09685).
2. Adenosyl cobyrinate a,c diamide => Adenosyl cobyrinate hexaamide. Reaction R05225.
3. Adenosyl cobyrinate hexaamide => Adenosyl cobinamide. Reaction R07302.
4. Adenosyl cobinamide => Adenosyl cobinamide phosphate. Adenosyl cobinamide + ATP <=> Adenosyl cobinamide phosphate + ADP (R05221, EC 2.7.1.156). Catalysed by adenosylcobinamide kinase / adenosylcobinamide-phosphate guanylyltransferase: cobU (ABFU82_09620). Alternatively: Adenosyl cobinamide + GTP <=> Adenosyl cobinamide phosphate + GDP (R06558, EC 2.7.1.156). Catalysed by adenosylcobinamide kinase / adenosylcobinamide-phosphate guanylyltransferase: cobU.
5. Adenosyl cobinamide phosphate => Adenosine-GDP-cobinamide. Adenosyl cobinamide phosphate + GTP <=> Adenosine-GDP-cobinamide + Diphosphate (R05222, EC 2.7.7.62). Catalysed by adenosylcobinamide kinase / adenosylcobinamide-phosphate guanylyltransferase: cobU.
6. New starting compound: Dimethylbenzimidazole => N1-(5-Phospho-alpha-D-ribosyl)-5,6-dimethylbenzimidazole. Nicotinate D-ribonucleotide + Dimethylbenzimidazole <=> Nicotinate + N1-(5-Phospho-alpha-D-ribosyl)-5,6-dimethylbenzimidazole + H+ (R04148, EC 2.4.2.21). Catalysed by nicotinate-nucleotide--dimethylbenzimidazole phosphoribosyltransferase: cobT (ABFU82_09605).
7. N1-(5-Phospho-alpha-D-ribosyl)-5,6-dimethylbenzimidazole => alpha-Ribazole. N1-(5-Phospho-alpha-D-ribosyl)-5,6-dimethylbenzimidazole + H2O <=> alpha-Ribazole + Orthophosphate (R04594, EC 3.1.3.73). Catalysed by ribonuclease H / adenosylcobalamin/alpha-ribazole phosphatase: ABFU82_09635.
8. Adenosine-GDP-cobinamide + alpha-Ribazole => Cobamide coenzyme. Cobamide coenzyme + GMP <=> Adenosine-GDP-cobinamide + alpha-Ribazole (R05223, EC 2.7.8.26). Catalysed by adenosylcobinamide-GDP ribazoletransferase: ABFU82_09610.

[Pyrimidine ribonucleotide biosynthesis, UMP => UDP/UTP,CDP/CTP (module M00052, complete in this genome)]
1. UMP <=> UDP. ATP + UMP <=> ADP + UDP (R00158, EC 2.7.4.22). Catalysed by uridylate kinase: pyrH (ABFU82_11170).
2. UDP <=> UTP. ATP + UDP <=> ADP + UTP (R00156, EC 2.7.4.6). Catalysed by nucleoside-diphosphate kinase: ndk (ABFU82_12430).
3. UTP => CTP. ATP + UTP + Ammonia <=> ADP + Orthophosphate + CTP (R00571, EC 6.3.4.2). Catalysed by CTP synthase: ABFU82_05760. Alternatively: ATP + UTP + L-Glutamine + H2O <=> ADP + Orthophosphate + CTP + L-Glutamate (R00573, EC 6.3.4.2). Catalysed by CTP synthase: ABFU82_05760.
4. CTP <=> CDP. ATP + CDP <=> ADP + CTP (R00570, EC 2.7.4.6). Catalysed by nucleoside-diphosphate kinase: ndk.

[Lipoic acid biosynthesis, plants and bacteria, octanoyl-ACP => dihydrolipoyl-E2/H (module M00881, complete in this genome)]
1. Octanoyl-[acp] => [Lipoyl-carrier protein E2]-N6-octanoyl-L-lysine. Octanoyl-[acp] + Lipoyl-carrier protein E2 <=> [Lipoyl-carrier protein E2]-N6-octanoyl-L-lysine + Acyl-carrier protein (R12427, EC 2.3.1.181). Catalysed by lipoyl(octanoyl) transferase: lipB (ABFU82_08430).
2. [Lipoyl-carrier protein E2]-N6-octanoyl-L-lysine => Enzyme N6-(dihydrolipoyl)lysine. [Lipoyl-carrier protein E2]-N6-octanoyl-L-lysine + [Fe-S] cluster scaffold protein carrying a [4Fe-4S]2+ cluster + 2 S-Adenosyl-L-methionine + 2 Reduced [2Fe-2S] ferredoxin + 8 H+ <=> Enzyme N6-(dihydrolipoyl)lysine + [Fe-S] cluster scaffold protein + 2 Hydrogen sulfide + 4 Fe2+ + 2 L-Methionine + 2 5'-Deoxyadenosine + 2 Oxidized [2Fe-2S] ferredoxin (R12423, EC 2.8.1.8). Catalysed by lipoyl synthase: lipA (ABFU82_08445), lipA (ABFU82_09905).
3. From the substrate of step 1: Octanoyl-[acp] => [Glycine cleavage system H]-N6-octanoyl-L-lysine. Octanoyl-[acp] + Glycine cleavage system H <=> [Glycine cleavage system H]-N6-octanoyl-L-lysine + Acyl-carrier protein (R12428, EC 2.3.1.181). Catalysed by lipoyl(octanoyl) transferase: lipB.
4. [Glycine cleavage system H]-N6-octanoyl-L-lysine => Dihydrolipoylprotein. [Glycine cleavage system H]-N6-octanoyl-L-lysine + [Fe-S] cluster scaffold protein carrying a [4Fe-4S]2+ cluster + 2 S-Adenosyl-L-methionine + 2 Reduced [2Fe-2S] ferredoxin + 8 H+ <=> Dihydrolipoylprotein + [Fe-S] cluster scaffold protein + 2 Hydrogen sulfide + 4 Fe2+ + 2 L-Methionine + 2 5'-Deoxyadenosine + 2 Oxidized [2Fe-2S] ferredoxin (R12424, EC 2.8.1.8). Catalysed by lipoyl synthase: lipA.

[Pantothenate biosynthesis, valine/L-aspartate => pantothenate (module M00119, complete in this genome)]
1. L-Valine <=> 3-Methyl-2-oxobutanoic acid. Reaction R01214.
2. 3-Methyl-2-oxobutanoic acid => 2-Dehydropantoate. 5,10-Methylenetetrahydrofolate + 3-Methyl-2-oxobutanoic acid + H2O <=> Tetrahydrofolate + 2-Dehydropantoate (R01226, EC 2.1.2.11). Catalysed by 3-methyl-2-oxobutanoate hydroxymethyltransferase: panB (ABFU82_09320).
3. 2-Dehydropantoate => (R)-Pantoate. Reaction R02472.
4. New starting compound: L-Aspartate => beta-Alanine. L-Aspartate <=> beta-Alanine + CO2 (R00489, EC 4.1.1.11). Catalysed by aspartate 1-decarboxylase: panD (ABFU82_23805).
5. (R)-Pantoate + beta-Alanine => Pantothenate. ATP + (R)-Pantoate + beta-Alanine <=> AMP + Diphosphate + Pantothenate (R02473, EC 6.3.2.1). Catalysed by pantoate--beta-alanine ligase: panC (ABFU82_23800).

[Coenzyme A biosynthesis, pantothenate => CoA (module M00120, complete in this genome)]
1. Pantothenate => D-4'-Phosphopantothenate. ATP + Pantothenate <=> ADP + D-4'-Phosphopantothenate (R03018, EC 2.7.1.33). Catalysed by type I pantothenate kinase: coaA (ABFU82_26650).
2. D-4'-Phosphopantothenate => (R)-4'-Phosphopantothenoyl-L-cysteine. Reaction R04230 or R04231.
3. (R)-4'-Phosphopantothenoyl-L-cysteine => Pantetheine 4'-phosphate. Reaction R03269.
4. Pantetheine 4'-phosphate => Dephospho-CoA. ATP + Pantetheine 4'-phosphate <=> Diphosphate + Dephospho-CoA (R03035, EC 2.7.7.3). Catalysed by pantetheine-phosphate adenylyltransferase: coaD (ABFU82_11395).
5. Dephospho-CoA => CoA. ATP + Dephospho-CoA <=> ADP + CoA (R00130, EC 2.7.1.24). Catalysed by dephospho-CoA kinase: coaE (ABFU82_04985).

[Adenine ribonucleotide biosynthesis, IMP => ADP,ATP (module M00049, complete in this genome)]
1. IMP => N6-(1,2-Dicarboxyethyl)-AMP. Reaction R01135.
2. N6-(1,2-Dicarboxyethyl)-AMP => AMP. N6-(1,2-Dicarboxyethyl)-AMP <=> Fumarate + AMP (R01083, EC 4.3.2.2). Catalysed by adenylosuccinate lyase: purB (ABFU82_15975).
3. AMP => ADP. Reaction R00127 or R00333.
4. ADP => ATP. ATP + NDP <=> ADP + Nucleoside triphosphate (R00331, EC 2.7.4.6). Catalysed by nucleoside-diphosphate kinase: ndk.

[Siroheme biosynthesis, glutamyl-tRNA => siroheme (module M00846, partly present)]
1. L-Glutamyl-tRNA(Glu) => (S)-4-Amino-5-oxopentanoate. Reaction R04109.
2. (S)-4-Amino-5-oxopentanoate => 5-Aminolevulinate. Reaction R02272.
3. 5-Aminolevulinate => Porphobilinogen. 2 5-Aminolevulinate <=> Porphobilinogen + 2 H2O (R00036, EC 4.2.1.24). Catalysed by porphobilinogen synthase: hemB (ABFU82_24035).
4. Porphobilinogen => Hydroxymethylbilane. 4 Porphobilinogen + H2O <=> Hydroxymethylbilane + 4 Ammonia (R00084, EC 2.5.1.61). Catalysed by hydroxymethylbilane synthase: hemC (ABFU82_24025).
5. Hydroxymethylbilane => Uroporphyrinogen III. Reaction R03165.
6. Uroporphyrinogen III => Precorrin 2. 2 S-Adenosyl-L-methionine + Uroporphyrinogen III <=> 2 S-Adenosyl-L-homocysteine + Precorrin 2 (R03194, EC 2.1.1.107). Catalysed by uroporphyrin-III C-methyltransferase / precorrin-2 dehydrogenase / sirohydrochlorin ferrochelatase: cobA (ABFU82_06230).
7. Precorrin 2 => Sirohydrochlorin. Precorrin 2 + NAD+ <=> Sirohydrochlorin + NADH + H+ (R03947, EC 1.3.1.76). Catalysed by uroporphyrin-III C-methyltransferase / precorrin-2 dehydrogenase / sirohydrochlorin ferrochelatase: cobA.
8. Sirohydrochlorin => Siroheme. Siroheme + 2 H+ <=> Fe2+ + Sirohydrochlorin (R02864, EC 4.99.1.4). Catalysed by uroporphyrin-III C-methyltransferase / precorrin-2 dehydrogenase / sirohydrochlorin ferrochelatase: cobA.

[NAD biosynthesis, aspartate => quinolinate => NAD (module M00115, partly present)]
1. L-Aspartate => Iminoaspartate. Reaction R00481 or R07410 or R07407.
2. Iminoaspartate => Quinolinate. Quinolinate + 2 H2O + Orthophosphate <=> Iminoaspartate + Glycerone phosphate (R04292, EC 2.5.1.72). Catalysed by quinolinate synthase: nadA (ABFU82_03990).
3. Quinolinate => Nicotinate D-ribonucleotide. Nicotinate D-ribonucleotide + Diphosphate + CO2 <=> Quinolinate + 5-Phospho-alpha-D-ribose 1-diphosphate (R03348, EC 2.4.2.19). Catalysed by nicotinate-nucleotide pyrophosphorylase (carboxylating): nadC (ABFU82_23815).
4. Nicotinate D-ribonucleotide => Deamino-NAD+. ATP + Nicotinate D-ribonucleotide <=> Diphosphate + Deamino-NAD+ (R03005, EC 2.7.7.18). Catalysed by nicotinate-nucleotide adenylyltransferase: nadD (ABFU82_10800).
5. Deamino-NAD+ => NAD+. Reaction R00189 or R00257.

[Further reactions]
- Cobalt-sirohydrochlorin => Cobalt-factor III. Cobalt-sirohydrochlorin + S-Adenosyl-L-methionine <=> Cobalt-factor III + S-Adenosyl-L-homocysteine (R05808, EC 2.1.1.151). Catalysed by precorrin-2 C20-methyltransferase / precorrin-3B C17-methyltransferase: cobJ (ABFU82_09660).
- Cobalt-precorrin 4 => Cobalt-precorrin 5A. Cobalt-precorrin 4 + S-Adenosyl-L-methionine <=> Cobalt-precorrin 5A + S-Adenosyl-L-homocysteine (R05810, EC 2.1.1.271). Catalysed by precorrin-4/cobalt-precorrin-4 C11-methyltransferase: cobM (ABFU82_09670).
- Cobalt-dihydro-precorrin 6 => Cobalt-precorrin 7. Cobalt-dihydro-precorrin 6 + S-Adenosyl-L-methionine <=> Cobalt-precorrin 7 + S-Adenosyl-L-homocysteine + CO2 (R07774, EC 2.1.1.196). Catalysed by precorrin-6B C5,15-methyltransferase / cobalt-precorrin-6B C5,C15-methyltransferase: cbiE (ABFU82_09665).
- Cobalt-precorrin 7 => Cobalt-precorrin 8. Cobalt-precorrin 7 + S-Adenosyl-L-methionine <=> Cobalt-precorrin 8 + S-Adenosyl-L-homocysteine (R07775, EC 2.1.1.289). Catalysed by precorrin-6B C5,15-methyltransferase / cobalt-precorrin-6B C5,C15-methyltransferase: cbiE.
- Isochorismate => 2-Succinyl-5-enolpyruvyl-6-hydroxy-3-cyclohexene-1-carboxylate. Isochorismate + 2-Oxoglutarate <=> 2-Succinyl-5-enolpyruvyl-6-hydroxy-3-cyclohexene-1-carboxylate + CO2 (R08165, EC 2.2.1.9). Catalysed by 2-succinyl-5-enolpyruvyl-6-hydroxy-3-cyclohexene-1-carboxylate synthase: menD (ABFU82_24110).
- (1R,6R)-6-Hydroxy-2-succinylcyclohexa-2,4-diene-1-carboxylate => 2-Succinylbenzoate. 2-Succinylbenzoate + H2O <=> (1R,6R)-6-Hydroxy-2-succinylcyclohexa-2,4-diene-1-carboxylate (R04031, EC 4.2.1.113). Catalysed by o-succinylbenzoate synthase: ABFU82_24105.
- Precorrin 2 => Precorrin 3A. S-Adenosyl-L-methionine + Precorrin 2 <=> S-Adenosyl-L-homocysteine + Precorrin 3A + H+ (R03948, EC 2.1.1.130). Catalysed by precorrin-2 C20-methyltransferase / precorrin-3B C17-methyltransferase: cobJ.
- Precorrin 3B => Precorrin 4. S-Adenosyl-L-methionine + Precorrin 3B <=> S-Adenosyl-L-homocysteine + Precorrin 4 (R05180, EC 2.1.1.131). Catalysed by precorrin-2 C20-methyltransferase / precorrin-3B C17-methyltransferase: cobJ.
- Precorrin 4 => Precorrin 5. S-Adenosyl-L-methionine + Precorrin 4 <=> S-Adenosyl-L-homocysteine + Precorrin 5 (R05181, EC 2.1.1.133). Catalysed by precorrin-4/cobalt-precorrin-4 C11-methyltransferase: cobM.
- Precorrin 6Y => Precorrin 8X. 2 S-Adenosyl-L-methionine + Precorrin 6Y <=> 2 S-Adenosyl-L-homocysteine + Precorrin 8X + CO2 (R05149, EC 2.1.1.132). Catalysed by precorrin-6B C5,15-methyltransferase / cobalt-precorrin-6B C5,C15-methyltransferase: cbiE.
- Hydrogenobyrinate a,c diamide => Cob(II)yrinate a,c diamide. Hydrogenobyrinate a,c diamide + Cobalt ion + ATP + H2O <=> Cob(II)yrinate a,c diamide + Orthophosphate + ADP + H+ (R05227, EC 6.6.1.2). Catalysed by cobaltochelatase CobN: cobN (ABFU82_09775).
- L-Glutamate => L-Glutamyl-tRNA(Glu). tRNA(Glu) + L-Glutamate + ATP <=> L-Glutamyl-tRNA(Glu) + Diphosphate + AMP (R05578, EC 6.1.1.17). Catalysed by glutamyl-tRNA synthetase: gltX (ABFU82_11550).
- Uroporphyrinogen III => Coproporphyrinogen III. Uroporphyrinogen III <=> Coproporphyrinogen III + 4 CO2 (R03197, EC 4.1.1.37). Catalysed by uroporphyrinogen decarboxylase: hemE (ABFU82_14510).
- Malonyl-[acp] methyl ester => 3-Ketoglutaryl-[acp] methyl ester. Malonyl-[acp] methyl ester + Malonyl-[acyl-carrier protein] <=> 3-Ketoglutaryl-[acp] methyl ester + CO2 + Acyl-carrier protein (R10115, EC 2.3.1.179). Catalysed by 3-oxoacyl-[acyl-carrier-protein] synthase II: ABFU82_09965.
- 3-Ketoglutaryl-[acp] methyl ester => 3-Hydroxyglutaryl-[acp] methyl ester. 3-Ketoglutaryl-[acp] methyl ester + NADPH + H+ <=> 3-Hydroxyglutaryl-[acp] methyl ester + NADP+ (R10116, EC 1.1.1.100). Catalysed by 3-oxoacyl-[acyl-carrier protein] reductase: fabG (ABFU82_01155), ABFU82_05255, ABFU82_06905, ABFU82_20795.
- Glutaryl-[acp] methyl ester => 3-Ketopimeloyl-[acp] methyl ester. Glutaryl-[acp] methyl ester + Malonyl-[acyl-carrier protein] <=> 3-Ketopimeloyl-[acp] methyl ester + CO2 + Acyl-carrier protein (R10119, EC 2.3.1.179). Catalysed by 3-oxoacyl-[acyl-carrier-protein] synthase II: ABFU82_09965.
- 3-Ketopimeloyl-[acp] methyl ester => 3-Hydroxypimeloyl-[acp] methyl ester. 3-Ketopimeloyl-[acp] methyl ester + NADPH + H+ <=> 3-Hydroxypimeloyl-[acp] methyl ester + NADP+ (R10120, EC 1.1.1.100). Catalysed by 3-oxoacyl-[acyl-carrier protein] reductase: fabG, ABFU82_05255, ABFU82_06905, ABFU82_20795.
- GTP => 2,5-Diamino-6-(5-phospho-D-ribosylamino)pyrimidin-4(3H)-one. GTP + 4 H2O <=> Formate + 2,5-Diamino-6-(5-phospho-D-ribosylamino)pyrimidin-4(3H)-one + 2 Orthophosphate (R00425, EC 3.5.4.25). Catalysed by GTP cyclohydrolase II: ribA (ABFU82_21835).
- 2,5-Diamino-6-(5-phospho-D-ribosylamino)pyrimidin-4(3H)-one => 5-Amino-6-(5'-phosphoribosylamino)uracil. 2,5-Diamino-6-(5-phospho-D-ribosylamino)pyrimidin-4(3H)-one + H2O <=> 5-Amino-6-(5'-phosphoribosylamino)uracil + Ammonia (R03459, EC 3.5.4.26). Catalysed by diaminohydroxyphosphoribosylaminopyrimidine deaminase / 5-amino-6-(5-phosphoribosylamino)uracil reductase: ribD (ABFU82_05545).
- 5-Amino-6-(5'-phosphoribosylamino)uracil => 5-Amino-6-(5'-phospho-D-ribitylamino)uracil. 5-Amino-6-(5'-phospho-D-ribitylamino)uracil + NADP+ <=> 5-Amino-6-(5'-phosphoribosylamino)uracil + NADPH + H+ (R03458, EC 1.1.1.193). Catalysed by diaminohydroxyphosphoribosylaminopyrimidine deaminase / 5-amino-6-(5-phosphoribosylamino)uracil reductase: ribD.
- Aminoimidazole ribotide => 4-Amino-2-methyl-5-(phosphooxymethyl)pyrimidine. Aminoimidazole ribotide + S-Adenosyl-L-methionine <=> 4-Amino-2-methyl-5-(phosphooxymethyl)pyrimidine + 5'-Deoxyadenosine + L-Methionine + Formate + CO (R03472, EC 4.1.99.17). Catalysed by phosphomethylpyrimidine synthase: thiC (ABFU82_26375).
- Fe-coproporphyrin III => Heme. Fe-coproporphyrin III + 2 Hydrogen peroxide <=> Heme + 2 CO2 + 4 H2O (R11522, EC 1.3.98.5). Catalysed by hydrogen peroxide-dependent heme synthase: hemQ (ABFU82_14435).
- L-Tryptophan => L-Formylkynurenine. L-Tryptophan + Oxygen <=> L-Formylkynurenine (R00678, EC 1.13.11.11). Catalysed by tryptophan 2,3-dioxygenase: ABFU82_11150.
- D-Fructose 6-phosphate => D-Mannose 6-phosphate. D-Mannose 6-phosphate <=> D-Fructose 6-phosphate (R00772, EC 5.3.1.8). Catalysed by mannose-6-phosphate isomerase: manA (ABFU82_14940).
- 7,8-Dihydroneopterin => 6-(Hydroxymethyl)-7,8-dihydropterin. 7,8-Dihydroneopterin <=> Glycolaldehyde + 6-(Hydroxymethyl)-7,8-dihydropterin (R03504, EC 4.1.2.25). Catalysed by 7,8-dihydroneopterin aldolase/epimerase/oxygenase: folB (ABFU82_23740).
- 6-(Hydroxymethyl)-7,8-dihydropterin => Dihydropteroate. 6-(Hydroxymethyl)-7,8-dihydropterin + 4-Aminobenzoate <=> Dihydropteroate + H2O (R03066, EC 2.5.1.15). Catalysed by dihydropteroate synthase: folP (ABFU82_23735).
- 6-Hydroxymethyl-7,8-dihydropterin diphosphate => Dihydropteroate. 6-Hydroxymethyl-7,8-dihydropterin diphosphate + 4-Aminobenzoate <=> Diphosphate + Dihydropteroate (R03067, EC 2.5.1.15). Catalysed by dihydropteroate synthase: folP.
- 2-Oxo-3-hydroxy-4-phosphobutanoate <=> O-Phospho-4-hydroxy-L-threonine. O-Phospho-4-hydroxy-L-threonine + 2-Oxoglutarate <=> 2-Oxo-3-hydroxy-4-phosphobutanoate + L-Glutamate (R05085, EC 2.6.1.52). Catalysed by phosphoserine aminotransferase: serC (ABFU82_24700).
- Pyridoxine phosphate => Pyridoxal phosphate. Pyridoxine phosphate + Oxygen <=> Hydrogen peroxide + Pyridoxal phosphate (R00278, EC 1.4.3.5). Catalysed by pyridoxamine 5'-phosphate oxidase: pdxH (ABFU82_24780).
- Thiamin monophosphate => Thiamine. Thiamin monophosphate + H2O <=> Thiamine + Orthophosphate (R02135, EC 3.1.3.1). Catalysed by alkaline phosphatase: ABFU82_13760.
- L-Glutamine => Carbamoyl phosphate. 2 ATP + L-Glutamine + HCO3- + H2O <=> 2 ADP + Orthophosphate + L-Glutamate + Carbamoyl phosphate (R00575, EC 6.3.5.5). Catalysed by carbamoyl-phosphate synthase large subunit: carB (ABFU82_07735); carbamoyl-phosphate synthase small subunit: carA (ABFU82_07740).
- N-Carbamoyl-L-aspartate => (S)-Dihydroorotate. (S)-Dihydroorotate + H2O <=> N-Carbamoyl-L-aspartate (R01993, EC 3.5.2.3). Catalysed by dihydroorotase: ABFU82_17350.
- Orotate + 5-Phospho-alpha-D-ribose 1-diphosphate => Orotidine 5'-phosphate. Orotidine 5'-phosphate + Diphosphate <=> Orotate + 5-Phospho-alpha-D-ribose 1-diphosphate (R01870, EC 2.4.2.10). Catalysed by orotate phosphoribosyltransferase: pyrE (ABFU82_16140).
- Orotidine 5'-phosphate => UMP. Orotidine 5'-phosphate <=> UMP + CO2 (R00965, EC 4.1.1.23). Catalysed by orotidine-5'-phosphate decarboxylase: pyrF (ABFU82_07720).
- (2S)-2-Phospholactate => (2S)-Lactyl-2-diphospho-5'-guanosine. (2S)-2-Phospholactate + GTP <=> (2S)-Lactyl-2-diphospho-5'-guanosine + Diphosphate (R09397, EC 2.7.7.68). Catalysed by 2-phospho-L-lactate/phosphoenolpyruvate guanylyltransferase: cofC (ABFU82_11455).
- (2S)-Lactyl-2-diphospho-5'-guanosine + 7,8-Didemethyl-8-hydroxy-5-deazariboflavin => Coenzyme F420-0. 7,8-Didemethyl-8-hydroxy-5-deazariboflavin + (2S)-Lactyl-2-diphospho-5'-guanosine <=> Coenzyme F420-0 + GMP (R09398, EC 2.7.8.28). Catalysed by LPPG:FO 2-phospho-L-lactate transferase: cofD (ABFU82_12675).
- 7,8-Diaminononanoate => Dethiobiotin. ATP + 7,8-Diaminononanoate + CO2 <=> ADP + Orthophosphate + Dethiobiotin (R03182, EC 6.3.3.3). Catalysed by dethiobiotin synthetase: bioD (ABFU82_11730).
- Dethiobiotin => Biotin. Dethiobiotin + Sulfur donor + 2 S-Adenosyl-L-methionine + 2 e- + 2 H+ <=> Biotin + 2 L-Methionine + 2 5'-Deoxyadenosine (R01078, EC 2.8.1.6). Catalysed by biotin synthase: bioB (ABFU82_11715).
- GTP => (8S)-3',8-Cyclo-7,8-dihydroguanosine 5'-triphosphate. GTP + S-Adenosyl-L-methionine + Reduced acceptor <=> (8S)-3',8-Cyclo-7,8-dihydroguanosine 5'-triphosphate + 5'-Deoxyadenosine + L-Methionine + Acceptor (R09394, EC 4.1.99.22). Catalysed by GTP 3',8-cyclase: moaA (ABFU82_06895).
- (8S)-3',8-Cyclo-7,8-dihydroguanosine 5'-triphosphate => Precursor Z. (8S)-3',8-Cyclo-7,8-dihydroguanosine 5'-triphosphate + H2O <=> Precursor Z + Diphosphate (R11372, EC 4.6.1.17). Catalysed by cyclic pyranopterin monophosphate synthase: moaC (ABFU82_25160).
- 3-Aminopropanal => beta-Alanine. 3-Aminopropanal + NAD+ + H2O <=> beta-Alanine + NADH + H+ (R00904, EC 1.2.1.3). Catalysed by aldehyde dehydrogenase (NAD+): ABFU82_13420.
- 8-Amino-7-(carboxyamino)nonanoate => Dethiobiotin. 8-Amino-7-(carboxyamino)nonanoate + ATP <=> Dethiobiotin + ADP + Orthophosphate (R12934, EC 6.3.3.3). Catalysed by dethiobiotin synthetase: bioD.
- Tetrahydrofolate => 5,10-Methylenetetrahydrofolate. 5,10-Methylenetetrahydrofolate + Glycine + H2O <=> Tetrahydrofolate + L-Serine (R00945, EC 2.1.2.1). Catalysed by glycine hydroxymethyltransferase: ABFU82_08110, glyA (ABFU82_10705).
- D-Ribose 5-phosphate + D-Glyceraldehyde 3-phosphate + L-Glutamine => Pyridoxal phosphate. D-Ribose 5-phosphate + D-Glyceraldehyde 3-phosphate + L-Glutamine <=> Pyridoxal phosphate + L-Glutamate + 3 H2O + Orthophosphate (R10089, EC 4.3.3.6). Catalysed by pyridoxal 5'-phosphate synthase pdxS subunit: pdxS (ABFU82_07975), pdxS (ABFU82_15645); pyridoxal 5'-phosphate synthase pdxT subunit: pdxT (ABFU82_07945).
- 7,8-Dihydroneopterin 3'-triphosphate => 7,8-Dihydroneopterin. 7,8-Dihydroneopterin 3'-triphosphate + 3 H2O <=> 7,8-Dihydroneopterin + 3 Orthophosphate (R04620, EC 3.1.3.1). Catalysed by alkaline phosphatase: ABFU82_13760; alkaline phosphatase D: ABFU82_10470.
- Heme O => Heme A. Heme O + H2O + 2 Acceptor <=> Heme A + 2 Reduced acceptor (R07412, EC 1.17.99.9). Catalysed by heme a synthase: ABFU82_07065.
- GTP => 7,8-Dihydroneopterin 3'-triphosphate. GTP + H2O <=> 7,8-Dihydroneopterin 3'-triphosphate + Formate (R00424, EC 3.5.4.16). Catalysed by GTP cyclohydrolase IA: folE (ABFU82_23640).
- Enzyme N6-(dihydrolipoyl)lysine <=> Enzyme N6-(lipoyl)lysine. Enzyme N6-(dihydrolipoyl)lysine + NAD+ <=> Enzyme N6-(lipoyl)lysine + NADH + H+ (R07618, EC 1.8.1.4). Catalysed by dihydrolipoyl dehydrogenase: lpdA (ABFU82_13250).
- Pyridoxal <=> Pyridoxal phosphate. ATP + Pyridoxal <=> ADP + Pyridoxal phosphate (R00174, EC 2.7.1.35). Catalysed by pyridoxine kinase: pdxY (ABFU82_14370).
- L-Methionine => S-Adenosyl-L-methionine. Orthophosphate + Diphosphate + S-Adenosyl-L-methionine <=> ATP + L-Methionine + H2O (R00177, EC 2.5.1.6). Catalysed by S-adenosylmethionine synthetase: metK (ABFU82_07680).
- Cob(I)alamin => Cobamide coenzyme. ATP + Cob(I)alamin <=> Triphosphate + Cobamide coenzyme (R01492, EC 2.5.1.17). Catalysed by cob(I)alamin adenosyltransferase: cobO.
- Pyridoxine <=> Pyridoxine phosphate. ATP + Pyridoxine <=> ADP + Pyridoxine phosphate (R01909, EC 2.7.1.35). Catalysed by pyridoxine kinase: pdxY.
- Reduced FMN => Dimethylbenzimidazole. Reduced FMN + Oxygen <=> Dimethylbenzimidazole + D-Erythrose 4-phosphate + H2O (R09083, EC 1.13.11.79). Catalysed by 5,6-dimethylbenzimidazole synthase: bluB (ABFU82_09680).

[Other genes on the map]
- folK (ABFU82_23745): 2-amino-4-hydroxy-6-hydroxymethyldihydropteridine diphosphokinase [K00950; EC 2.7.6.3]

[Modules complete in this genome]
- Adenine ribonucleotide biosynthesis, IMP => ADP,ATP (M00049)
- Pyrimidine ribonucleotide biosynthesis, UMP => UDP/UTP,CDP/CTP (M00052)
- Pantothenate biosynthesis, valine/L-aspartate => pantothenate (M00119)
- Coenzyme A biosynthesis, pantothenate => CoA (M00120)
- Cobalamin biosynthesis, cobyrinate a,c-diamide => cobalamin (M00122)
- Biotin biosynthesis, pimeloyl-ACP/CoA => biotin (M00123)
- Lipoic acid biosynthesis, plants and bacteria, octanoyl-ACP => dihydrolipoyl-E2/H (M00881)
- Pyridoxal phosphate biosynthesis, R5P + glyceraldehyde-3P + glutamine => pyridoxal-P (M00916)
